Glycolysis / Gluconeogenesis in Apilactobacillus kunkeei
Subsystem of Lactobacillus kunkeei strain LAce (Tjmoutinho/Lactobacillus), a genome-scale metabolic model of Apilactobacillus kunkeei. It holds 16 reactions and 19 genes.
The model file names no subsystems; reactions are grouped by the subsystem or pathway that their identifiers have in BiGG, VMH, KEGG or MetaCyc, so a group may be only a fragment of its pathway.

1. ITP:oxaloacetate carboxy-lyase (adding ITP; phosphoenolpyruvate-forming) (rxn00519_c), EC 4.1.1.32
   Oxaloacetate + ITP <-> CO2 + Phosphoenolpyruvate + IDP  (cytosol)
   Genes: 148814_._20_._peg_._704

2. ATP:pyruvate 2-O-phosphotransferase (rxn00148_c), EC 2.7.1.40
   ATP + Pyruvate <-> ADP + Phosphoenolpyruvate + H+  (cytosol)
   Genes: 148814_._20_._peg_._771

3. 2-phospho-D-glycerate hydro-lyase (phosphoenolpyruvate-forming) (rxn00459_c), EC 4.2.1.11
   2-Phospho-D-glycerate <-> H2O + Phosphoenolpyruvate  (cytosol)
   Genes: 148814_._20_._peg_._419

4. D-Glyceraldehyde-3-phosphate:NAD+ oxidoreductase(phosphorylating) (rxn00781_c), EC 1.2.1.12, 1.2.1.59
   NAD + Phosphate + Glyceraldehyde3-phosphate <-> NADH + H+ + 1,3-Bisphospho-D-glycerate  (cytosol)
   Genes: 148814_._20_._peg_._416

5. ATP:3-phospho-D-glycerate 1-phosphotransferase (rxn01100_c), EC 2.7.2.3
   ATP + 3-Phosphoglycerate <-> ADP + 1,3-Bisphospho-D-glycerate  (cytosol)
   Genes: 148814_._20_._peg_._417

6. GTP:oxaloacetate carboxy-lyase (adding GTP;phosphoenolpyruvate-forming) (rxn00305_c), EC 4.1.1.32
   Oxaloacetate + GTP -> CO2 + GDP + Phosphoenolpyruvate  (cytosol)
   Genes: 148814_._20_._peg_._704

7. (S)-Lactate:NAD+ oxidoreductase (rxn00499_c), EC 1.1.1.27
   NAD + L-Lactate <-> NADH + Pyruvate + H+  (cytosol)
   Genes: (148814_._20_._peg_._331 or 148814_._20_._peg_._592) or (148814_._20_._peg_._331 or 148814_._20_._peg_._592)

8. pyruvate:thiamin diphosphate acetaldehydetransferase (decarboxylating) (rxn00011_c), EC 1.2.4.1, 2.2.1.6, 4.1.1.1
   Pyruvate + TPP + H+ -> CO2 + 2-Hydroxyethyl-ThPP  (cytosol)
   Genes: 148814_._20_._peg_._196 or 148814_._20_._peg_._1241 or 148814_._20_._peg_._196

9. rxn00544 (rxn00544_c), EC 4.1.1.1
   TPP + Acetaldehyde <-> 2-Hydroxyethyl-ThPP  (cytosol)
   Genes: 148814_._20_._peg_._196 or 148814_._20_._peg_._196

10. D-glyceraldehyde-3-phosphate aldose-ketose-isomerase (rxn00747_c), EC 5.3.1.1
   Glyceraldehyde3-phosphate <-> Glycerone-phosphate  (cytosol)
   Genes: 148814_._20_._peg_._418

11. ATP:beta-D-glucose 6-phosphotransferase (rxn01169_c), EC 2.7.1.1, 2.7.1.2
   ATP + beta-D-Glucose <-> ADP + H+ + beta-D-Glucose 6-phosphate  (cytosol)
   Genes: 148814_._20_._peg_._725

12. beta-D-Glucose 6-phosphate ketol-isomerase (rxn02380_c), EC 5.3.1.9
   beta-D-Glucose 6-phosphate <-> D-fructose-6-phosphate  (cytosol)
   Genes: 148814_._20_._peg_._150

13. alpha-D-Glucose 6-phosphate ketol-isomerase (rxn01977_c), EC 5.1.3.15, 5.3.1.9
   D-glucose-6-phosphate <-> beta-D-Glucose 6-phosphate  (cytosol)
   Genes: 148814_._20_._peg_._150

14. 2-Phospho-D-glycerate 2,3-phosphomutase (rxn01106_c), EC 5.4.2.1, 5.4.2.11, 5.4.2.12
   2-Phospho-D-glycerate <-> 3-Phosphoglycerate  (cytosol)
   Genes: 148814_._20_._peg_._290 or 148814_._20_._peg_._356

15. Ethanol:NAD+ oxidoreductase (rxn00543_c), EC 1.1.1.1, 1.1.1.71
   NAD + Ethanol <-> NADH + H+ + Acetaldehyde  (cytosol)
   Genes: (148814_._20_._peg_._1030 or 148814_._20_._peg_._1318 or 148814_._20_._peg_._160) or (148814_._20_._peg_._1030 or 148814_._20_._peg_._1318 or 148814_._20_._peg_._160)

16. alpha-D-Glucose 1-phosphate 1,6-phosphomutase (rxn00704_c), EC 5.4.2.2, 5.4.2.5
   Glucose-1-phosphate <-> D-glucose-6-phosphate  (cytosol)
   Genes: 148814_._20_._peg_._1154 or 148814_._20_._peg_._93